Fatty acid elongation in Lactobacillus taiwanensis
Subsystem of Lactobacillus taiwanensis strain 103j (Tjmoutinho/Lactobacillus), a genome-scale metabolic model of Lactobacillus taiwanensis. It holds 6 reactions and 1 gene.
The model file names no subsystems; reactions are grouped by the subsystem or pathway that their identifiers have in BiGG, VMH, KEGG or MetaCyc, so a group may be only a fragment of its pathway.

reaction | equation | compartment | EC | gene rule | PMID
rxn03248_c: Hexanoyl-CoA:acetyl-CoA C-acyltransferase | Acetyl-CoA + Hexanoyl-CoA <-> CoA + 3-Oxooctanoyl-CoA | cytosol | 2.3.1.16 | 508451_._27_._peg_._1354 | -
rxn02680_c: Octanoyl-CoA:acetyl-CoA C-acyltransferase | Acetyl-CoA + Octanoyl-CoA <-> CoA + 3-Oxodecanoyl-CoA | cytosol | 2.3.1.16 | 508451_._27_._peg_._1354 | -
rxn02804_c: myristoyl-CoA:acetylCoA C-myristoyltransferase | Acetyl-CoA + Myristoyl-CoA <-> CoA + 3-Oxopalmitoyl-CoA | cytosol | 2.3.1.155, 2.3.1.16 | 508451_._27_._peg_._1354 | -
rxn03243_c: Decanoyl-CoA:acetyl-CoA C-acyltransferase | Acetyl-CoA + Decanoyl-CoA <-> CoA + 3-Oxododecanoyl-CoA | cytosol | 2.3.1.16 | 508451_._27_._peg_._1354 | -
rxn00874_c: butanoyl-CoA:acetyl-CoA C-butanoyltransferase | Acetyl-CoA + Butyryl-CoA <-> CoA + 3-Oxohexanoyl-CoA | cytosol | 2.3.1.16, 2.3.1.9 | 508451_._27_._peg_._1354 or 508451_._27_._peg_._1354 | -
rxn06510_c: Lauroyl-CoA:acetyl-CoA C-acyltransferase | Acetyl-CoA + Lauroyl-CoA <-> CoA + 3-Oxotetradecanoyl-CoA | cytosol | 2.3.1.16 | 508451_._27_._peg_._1354 | -